iPae_1146 (maxm4/paSAmcs): Aminoacyl-tRNA biosynthesis
Organism: Pseudomonas aeruginosa PAO1
7 reactions and 9 genes.

reaction | equation | compartment | EC | gene rule | PMID
Tyrosyl-tRNA synthetase | H+ + ATP + L-Tyrosine + tRNA(Tyr) => PPi + AMP + L-Tyrosyl-tRNA(Tyr) | cytoplasm | 6.1.1.1 | tyrS or tyrZ | -
Histidyl-tRNA synthetase | H+ + ATP + L-Histidine + tRNA(His) => PPi + AMP + L-Histidyl-tRNA(His) | cytoplasm | 6.1.1.21 | PA4939 or hisS | -
Threonyl-tRNA synthetase | ATP + L-Threonine + tRNA(Thr) => PPi + AMP + L-Threonyl-tRNA(Thr) | cytoplasm | 6.1.1.3 | thrS | -
Methionyl-tRNA synthetase | H+ + ATP + L-Methionine + tRNA(Met) => PPi + AMP + L-Methionyl-tRNA | cytoplasm | 6.1.1.10 | metG | -
Leucyl-tRNA synthetase | H+ + ATP + L-Leucine + tRNA(Leu) => PPi + AMP + L-Leucyl-tRNA | cytoplasm | 6.1.1.4 | leuS | -
Tryptophanyl-tRNA synthetase | H+ + ATP + L-Tryptophan + tRNA(Trp) => PPi + AMP + L-Tryptophanyl-tRNA(Trp) | cytoplasm | 6.1.1.2 | trpS | -
Arginyl-tRNA synthetase | H+ + ATP + L-Arginine + tRNA(Arg) => PPi + AMP + L-Arginyl-tRNA | cytoplasm | 6.1.1.19 | argS | -